# Thiamine metabolism - Chlamydia muridarum Nigg3 CMUT3-5
KEGG pathway cmz00730
Organism: Chlamydia muridarum Nigg3 CMUT3-5 (Prokaryotes > Bacteria > Chlamydiota > Chlamydia)
Derived from the reference map by orthology, which does not show that the pathway is active here.
Class: Metabolism > Metabolism of cofactors and vitamins

Reactions
Thiamin diphosphate => Thiamin triphosphate. Thiamin diphosphate + ADP <=> Thiamin triphosphate + AMP (R11319, EC 2.7.4.3). Catalysed by adenylate kinase: TAC_02090.
D-Glyceraldehyde 3-phosphate + Pyruvate => 1-Deoxy-D-xylulose 5-phosphate. Pyruvate + D-Glyceraldehyde 3-phosphate <=> 1-Deoxy-D-xylulose 5-phosphate + CO2 (R05636, EC 2.2.1.7). Catalysed by 1-deoxy-D-xylulose-5-phosphate synthase: TAC_03205.
